aspirin triggered resolvin E biosynthesis in an organism or community that the file does not name
Subsystem of Mergem of  translated to metanetx (mergem v1.1.0) (natJimenez/eukaryo_methods), a genome-scale metabolic model of an organism or community that the file does not name. It holds 4 reactions and 40 genes.

- a [glycerolipid]-(5Z,8Z,11Z,14Z,17Z)-icosapentaenoate + H2O → (5Z,8Z,11Z,14Z,17Z)-icosapentaenoate + a glycerolipid + H+ in the cytosol. phospholipase A2, encoded by gp_EGW__ZERO____FIVE____THREE____ONE____FIVE______FOUR____SIX______ONE__ or gp_EGV__NINE____SIX____EIGHT____FIVE____FIVE______FOUR____SIX______ONE__ or gp_EGW__ZERO____FIVE____NINE____EIGHT____SEVEN______FOUR____SIX______ONE__ or gp_EGW__ZERO____SEVEN____ONE____ONE____SIX______FOUR____SIX______ONE__ or gp_EGW__ZERO____FIVE____THREE____ONE____ONE______FOUR____SIX______ONE__ or gp_EGV__NINE____THREE____SIX____SEVEN____NINE______FOUR____SIX______ONE__ or gp_EGW__ZERO____FIVE____THREE____ONE____TWO______FOUR____SIX______ONE__ or gp_EGW__ZERO____FIVE____THREE____ONE____THREE______FOUR____SIX______ONE__ or gp_EGW__ZERO____ONE____ONE____EIGHT____TWO______FOUR____SIX______ONE__ or gp_EGV__NINE____SEVEN____TWO____FOUR____SIX______FOUR____SIX______ONE__ or gp_EGW__ONE____ZERO____ZERO____NINE____SIX______FOUR____SIX______ONE__ or gp_EGW__ONE____ZERO____ONE____ZERO____TWO______FOUR____SIX______ONE__ or gp_EGW__ZERO____FIVE____THREE____ONE____SIX______FOUR____SIX______ONE__ or gp_EGW__ZERO____FIVE____THREE____ONE____ZERO______FOUR____SIX______ONE__ or gp_EGV__NINE____SIX____EIGHT____FIVE____SEVEN______FOUR____SIX______ONE__ or gp_EGW__ONE____FIVE____TWO____SIX____SEVEN______FOUR____SIX______ONE__ or gp_EGW__ONE____FOUR____TWO____THREE____SEVEN______FOUR____SIX______ONE__ or gp_EGV__NINE____EIGHT____THREE____THREE____TWO______FOUR____SIX______ONE__ or gp_EGV__NINE____SIX____EIGHT____FIVE____TWO______FOUR____SIX______ONE__ or gp_EGV__NINE____SIX____EIGHT____FIVE____SIX______FOUR____SIX______ONE__ or gp_EGW__ONE____ZERO____FOUR____FIVE____TWO______FOUR____SIX______ONE__ or gp_EGV__NINE____SEVEN____TWO____FIVE____THREE______FOUR____SIX______ONE__ or gp_EGW__ONE____FOUR____SEVEN____SEVEN____TWO______FOUR____SIX______ONE__ or gp_EGV__NINE____NINE____FIVE____FIVE____THREE______FOUR____SIX______ONE__ or gp_EGW__ZERO____FIVE____THREE____ONE____FOUR______FOUR____SIX______ONE__ or gp_EGW__ZERO____ONE____TWO____TWO____ZERO______FOUR____SIX______ONE__ or gp_EGW__ZERO____FIVE____SIX____NINE____THREE______FOUR____SIX______ONE__ or gp_EGW__ONE____FOUR____THREE____NINE____EIGHT______FOUR____SIX______ONE__ or gp_EGW__ONE____ZERO____THREE____ZERO____FIVE______FOUR____SIX______ONE__ or gp_EGW__ONE____FOUR____TWO____ONE____FIVE______FOUR____SIX______ONE__ or gp_EGV__NINE____SIX____EIGHT____FIVE____THREE______FOUR____SIX______ONE__ or gp_EGV__NINE____SEVEN____TWO____FOUR____SEVEN______FOUR____SIX______ONE__ or gp_EGV__NINE____SEVEN____TWO____FOUR____EIGHT______FOUR____SIX______ONE__ or gp_EGV__NINE____SIX____EIGHT____FIVE____EIGHT______FOUR____SIX______ONE__ or gp_EGV__NINE____SEVEN____TWO____FIVE____ZERO______FOUR____SIX______ONE__ or gp_EGV__NINE____SIX____THREE____FOUR____SEVEN______FOUR____SIX______ONE__.
- (18R)-hydroxyicosapentaenoate + oxygen → (5S,18R)-18-hydroxy-5-hydroperoxyicosapentaenoate in the cytosol. (18R)-hydroxyicosapentaenoate 5-lipoxygenase, encoded by gp_EGV__NINE____THREE____EIGHT____ZERO____ONE______FOUR____SIX______ONE__.
- (5S,18R)-18-hydroxy-5-hydroperoxyicosapentaenoate → (7E,9E,11Z,14Z,18R,16E)-(5S,6S)-5,6-epoxyicosa-15-hydroxy-7,9,11,14,18-pentaenoate + H2O in the cytosol. (18R)-hydroxyicosapentaenoate 5-lipoxygenase, encoded by gp_EGV__NINE____THREE____EIGHT____ZERO____ONE______FOUR____SIX______ONE__.
- (7E,9E,11Z,14Z,18R,16E)-(5S,6S)-5,6-epoxyicosa-15-hydroxy-7,9,11,14,18-pentaenoate + H2O → resolvin E1 in the cytosol. resolvin E1 synthase, encoded by gp_EGW__ZERO____EIGHT____THREE____EIGHT____ONE______FOUR____SIX______ONE__ or gp_EGV__NINE____FIVE____THREE____ONE____THREE______FOUR____SIX______ONE__ or gp_EGW__ZERO____TWO____ONE____SEVEN____FIVE______FOUR____SIX______ONE__.